Path2Models BMID000000141791: Methane metabolism
Organism: Burkholderia ambifaria (strain ATCC BAA-244 / AMMD)
32 reactions and 90 genes.
The model assigns no subsystems; reactions are grouped by the KEGG pathway of their KEGG reaction, so a group may be only a fragment of its pathway. Arrows are two-way because the pipeline did not curate directions.

1. D-fructose-1,6-bisphosphate D-glyceraldehyde-3-phosphate-lyase (glycerone-phosphate-forming) (MNXR2184_i), EC 4.1.2.13
   D-fructofuranose 1,6-bisphosphate(4-) <=> D-glyceraldehyde 3-phosphate + glycerone phosphate  (intracellular)
   Genes: Bamb_2673 or MetaCyc_GH48_4145_MONOMER or MetaCyc_GH48_4624_MONOMER or MetaCyc_GH48_2740_MONOMER

2. ATP:glycerone phosphotransferase (MNXR1537_i), EC 2.7.1.29
   H(+) + ADP + glycerone phosphate <=> ATP + glycerone  (intracellular)
   Genes: Bamb_6032 or MetaCyc_GH48_6115_MONOMER

3. D-Fructose-1,6-bisphosphate 1-phosphohydrolase (MNXR39683_i), EC 3.1.3.11
   H2O + D-fructofuranose 1,6-bisphosphate(4-) <=> beta-D-fructofuranose 6-phosphate(2-) + phosphate  (intracellular)
   Genes: Bamb_0877 or MetaCyc_GH48_906_MONOMER

4. ATP:D-fructose-6-phosphate 1-phosphotransferase (MNXR39694_i), EC 2.7.1.11
   H(+) + D-fructofuranose 1,6-bisphosphate(4-) + ADP <=> ATP + beta-D-fructofuranose 6-phosphate(2-)  (intracellular)
   Genes: Bamb_0877

5. 3-Phosphoserine:2-oxoglutarate aminotransferase (MNXR32268_i), EC 2.6.1.52
   2-oxoglutarate + O-phospho-L-serine <=> 3-phospho-hydroxypyruvate + L-glutamate  (intracellular)
   Genes: Bamb_0918 or MetaCyc_GH48_948_MONOMER

6. 3-Phospho-D-glycerate:NAD+ 2-oxidoreductase (MNXR4184_i), EC 1.1.1.95
   H(+) + NADH(2-) + 3-phospho-hydroxypyruvate <=> 3-phospho-D-glycerate + NAD(+)  (intracellular)
   Genes: Bamb_3187 or MetaCyc_GH48_1697_MONOMER

7. 2-Phospho-D-glycerate 2,3-phosphomutase (MNXR4195_i), EC 5.4.2.1, 5.4.2.4
   3-phospho-D-glycerate <=> 2-phospho-D-glycerate  (intracellular)
   Genes: Bamb_0579 or Bamb_2912 or MetaCyc_GH48_4722_MONOMER or MetaCyc_GH48_5154_MONOMER or MetaCyc_GH48_600_MONOMER or MetaCyc_GH48_2566_MONOMER or MetaCyc_GH48_2981_MONOMER

8. 2-phospho-D-glycerate hydro-lyase (phosphoenolpyruvate-forming) (MNXR1898_i), EC 4.2.1.11
   H2O + phosphoenolpyruvate <=> 2-phospho-D-glycerate  (intracellular)
   Genes: Bamb_2144 or MetaCyc_GH48_2200_MONOMER

9. ATP:(R)-glycerate 2-phosphotransferase (MNXR2757_i), EC 2.7.1.165, 2.7.1.31
   H(+) + 2-phospho-D-glycerate + ADP <=> D-glycerate + ATP  (intracellular)
   Genes: MetaCyc_GH48_1960_MONOMER

10. D-Glycerate:NAD+ 2-oxidoreductase (MNXR2769_i), EC 1.1.1.26, 1.1.1.29, 1.1.1.79, 1.1.1.81
   H(+) + NADH(2-) + 3-hydroxypyruvate <=> D-glycerate + NAD(+)  (intracellular)
   Genes: Bamb_3006 or Bamb_4327 or Bamb_6349

11. (S)-malate:NAD+ oxidoreductase (MNXR3464_i), EC 1.1.1.299, 1.1.1.37, 1.1.1.38
   H(+) + NADH(2-) + oxaloacetate <=> NAD(+) + (S)-malate  (intracellular)
   Genes: Bamb_3309 or MetaCyc_GH48_3379_MONOMER

12. Formaldehyde:NAD+ oxidoreductase (MNXR651_i), EC 1.2.1.22, 1.2.1.24, 1.2.1.3, 1.2.1.32, 1.2.1.46, 1.5.1.12
   H2O + formaldehyde + NAD(+) <=> 2 H(+) + NADH(2-) + formate  (intracellular)
   Genes: Bamb_4502

13. Formate:NAD+ oxidoreductase (MNXR2200_i), EC 1.2.1.2
   formate + NAD(+) <=> NADH(2-) + CO(2)  (intracellular)
   Genes: Bamb_0894 or Bamb_0895 or Bamb_3376 or Bamb_3377 or Bamb_3378 or Bamb_3379 or MetaCyc_GH48_5747_MONOMER or MetaCyc_GH48_3448_MONOMER or MetaCyc_GH48_3449_MONOMER or MetaCyc_GH48_923_MONOMER or MetaCyc_GH48_924_MONOMER or MetaCyc_GH48_3446_MONOMER or MetaCyc_GH48_3447_MONOMER or MetaCyc_GH48_4077_MONOMER

14. phosphate:oxaloacetate carboxy-lyase (adding phosphate;phosphoenolpyruvate-forming) (MNXR4381_i), EC 4.1.1.31
   H(+) + oxaloacetate + phosphate <=> CO(2) + H2O + phosphoenolpyruvate  (intracellular)
   Genes: Bamb_2469 or Bamb_3877

15. pyruvate:ferredoxin 2-oxidoreductase (CoA-acetylating) (MNXR56605_i), EC 1.2.7.-, 1.2.7.1
   H(+) + CO(2) + reduced ferredoxin + acetyl-CoA(4-) <=> CoA + oxidized ferredoxin + pyruvate  (intracellular)
   Genes: Bamb_1126 or Bamb_1392 or Bamb_1775 or Bamb_1776 or Bamb_1777 or Bamb_1974 or Bamb_2172 or Bamb_2173 or Bamb_2174 or Bamb_6501 or Bamb_6502 or Bamb_6503

16. ATP:pyruvate,water phosphotransferase (MNXR4414_i), EC 2.7.9.2
   H2O + pyruvate + ATP <=> 2 H(+) + AMP + phosphoenolpyruvate + phosphate  (intracellular)
   Genes: Bamb_2035 or Bamb_2674 or MetaCyc_GH48_2083_MONOMER

17. formate:NADP+ oxidoreductase (MNXR6148_i), EC 1.2.1.2, 1.2.1.43
   formate + NADP(+) <=> CO(2) + NADPH  (intracellular)
   Genes: Bamb_0894 or Bamb_0895 or Bamb_3376 or Bamb_3377 or Bamb_3378 or Bamb_3379 or MetaCyc_GH48_3448_MONOMER or MetaCyc_GH48_3449_MONOMER or MetaCyc_GH48_923_MONOMER or MetaCyc_GH48_924_MONOMER

18. S-(hydroxymethyl)glutathione dehydrogenase (MNXR2062_i), EC 1.-.-.-, 1.1.1.284
   H(+) + NADH(2-) + S-formylglutathionate(1-) <=> S-(hydroxymethyl)glutathione(1-) + NAD(+)  (intracellular)
   Genes: Bamb_6311

19. S-(hydroxymethyl)glutathione synthase (MNXR2064_i), EC 4.4.1.22
   formaldehyde + glutathione <=> S-(hydroxymethyl)glutathione(1-)  (intracellular)
   Genes: Bamb_5797

20. Methane,NADH:oxygen oxidoreductase (hydroxylating) (MNXR6057_i), EC 1.14.13.25
   H(+) + NADH(2-) + dioxygen + methane <=> methanol + H2O + NAD(+)  (intracellular)
   Genes: Bamb_4089

21. methanol:NAD+ oxidoreductase (MNXR640_i), EC 1.1.1.244
   H(+) + NADH(2-) + formaldehyde <=> methanol + NAD(+)  (intracellular)
   Genes: Bamb_0007 or Bamb_0616 or Bamb_5612 or Bamb_5842

22. Methanol:oxygen oxidereductase (MNXR10335_i), EC 1.1.3.13
   hydrogen peroxide + formaldehyde <=> methanol + dioxygen  (intracellular)
   Genes: Bamb_0007 or Bamb_0616 or Bamb_5612 or Bamb_5842

23. methanol:ferricytochrome-c oxidoreductase (MNXR14745_i), EC 1.1.2.7
   2 H(+) + 2 ferrocytochrome c + formaldehyde <=> methanol + 2 ferricytochrome c  (intracellular)
   Genes: Bamb_0007 or Bamb_0616 or Bamb_5612 or Bamb_5842

24. S-Formylglutathione hydrolase (MNXR4826_i), EC 3.1.2.12
   H2O + S-formylglutathionate(1-) <=> H(+) + formate + glutathione  (intracellular)
   Genes: Bamb_2651

25. O-phospho-L-serine phosphohydrolase (MNXR4486_i), EC 3.1.3.2, 3.1.3.26, 3.1.3.3, 3.1.3.8
   H2O + O-phospho-L-serine <=> L-serine + phosphate  (intracellular)
   Genes: Bamb_1718 or MetaCyc_GH48_1763_MONOMER

26. 5,10-Methylenetetrahydrofolate:glycine hydroxymethyltransferase (MNXR2619_i), EC 2.1.2.1
   (6R)-5,10-methylenetetrahydrofolate + H2O + glycine <=> L-serine + (6S)-5,6,7,8-tetrahydrofolate  (intracellular)
   Genes: Bamb_0683 or Bamb_4497 or Bamb_5200 or Bamb_5759 or Bamb_0133 or MetaCyc_GH48_5837_MONOMER or MetaCyc_GH48_4569_MONOMER or MetaCyc_GH48_5277_MONOMER or MetaCyc_GH48_705_MONOMER

27. 5,10-methylenetetrahydromethanopterin:glycine hydroxymethyltransferase (MNXR18595_i), EC 2.1.2.-, 2.1.2.1
   H2O + glycine + 5,10-methylenetetrahydromethanopterin(3-) <=> L-serine + 5,6,7,8-tetrahydromethanopterin(3-)  (intracellular)
   Genes: Bamb_0683 or Bamb_4497 or Bamb_5200 or Bamb_5759

28. L-Serine:glyoxylate aminotransferase (MNXR5465_i), EC 2.6.1.45
   L-serine + glyoxylate <=> glycine + 3-hydroxypyruvate  (intracellular)
   Genes: Bamb_0683 or Bamb_4497 or Bamb_5200 or Bamb_5759

29. ATP:acetate phosphotransferase (MNXR390_i), EC 2.7.2.1, 2.7.2.15
   acetyl phosphate(2-) + ADP <=> acetate + ATP  (intracellular)
   Genes: Bamb_3816 or MetaCyc_GH48_3887_MONOMER

30. Acetate:CoA ligase (AMP-forming) (MNXR453_i), EC 6.2.1.1
   diphosphate(3-) + AMP + acetyl-CoA(4-) <=> CoA + acetate + ATP  (intracellular)
   Genes: Bamb_1201 or Bamb_2230 or Bamb_4384 or Bamb_5971 or Bamb_6158 or MetaCyc_GH48_6241_MONOMER or MetaCyc_GH48_2289_MONOMER

31. methylamine:amicyanin oxidoreductase (deaminating) (MNXR57492_i), EC 1.4.9.1
   NH4(+) + a reduced amicyanin + formaldehyde <=> Amicyanin + H2O + methylammonium  (intracellular)
   Genes: Bamb_4469 or Bamb_4472

32. acetyl-CoA:phosphate acetyltransferase (MNXR4502_i), EC 2.3.1.8
   CoA + acetyl phosphate(2-) <=> acetyl-CoA(4-) + phosphate  (intracellular)
   Genes: MetaCyc_GH48_3892_MONOMER